One subsystem of Model Exported from COBRA Toolbox (emilpaulitz/PCM), a genome-scale metabolic model of an organism or community that the file does not name: 7 reactions and 47 genes.

reaction | equation | compartment | EC | gene rule | PMID
superoxide:superoxide oxidoreductase | 2 H+, proton + 2 Superoxide <=> O2, oxygen + Hydrogen peroxide | chloroplast | 1.15.1.1 | LOC117854168 or LOC117860655 | -
Mehler reaction, oxygen reduction from PSI | O2, oxygen + Reduced ferredoxin => Oxidized ferredoxin + Superoxide | chloroplast | 1.97.1.12 | (lcl_NC_028075.1_prot_YP_009172139.1_21 and lcl_NC_028075.1_prot_YP_009172140.1_22 and lcl_NC_028075.1_prot_YP_009172149.1_31 and lcl_NC_028075.1_prot_YP_009172159.1_41 and lcl_NC_028075.1_prot_YP_009172191.1_73 and lcl_NC_048271.1_prot_XP_034576790.1_473 and At1g08380 and At1g30380 and At1g31330 and At1g52230 and lcl_NC_048264.1_prot_XP_034578597.1_2848 and At2g20260 and At2g46820 and At4g12800 and At5g64040) or (lcl_NC_028075.1_prot_YP_009172139.1_21 and lcl_NC_028075.1_prot_YP_009172140.1_22 and lcl_NC_028075.1_prot_YP_009172149.1_31 and lcl_NC_028075.1_prot_YP_009172159.1_41 and lcl_NC_028075.1_prot_YP_009172191.1_73 and lcl_NC_048271.1_prot_XP_034576790.1_473 and At1g08380 and At1g30380 and At1g31330 and lcl_NC_048264.1_prot_XP_034578597.1_2848 and At2g20260 and At2g46820 and At3g16140 and At4g12800 and At5g64040) or (lcl_NC_028075.1_prot_YP_009172139.1_21 and lcl_NC_028075.1_prot_YP_009172140.1_22 and lcl_NC_028075.1_prot_YP_009172149.1_31 and lcl_NC_028075.1_prot_YP_009172159.1_41 and lcl_NC_028075.1_prot_YP_009172191.1_73 and lcl_NC_048271.1_prot_XP_034576790.1_473 and At1g08380 and At1g30380 and At1g31330 and At1g52230 and lcl_NC_048264.1_prot_XP_034578597.1_2848 and At2g46820 and At4g12800 and At4g28750 and At5g64040) or (lcl_NC_028075.1_prot_YP_009172139.1_21 and lcl_NC_028075.1_prot_YP_009172140.1_22 and lcl_NC_028075.1_prot_YP_009172149.1_31 and lcl_NC_028075.1_prot_YP_009172159.1_41 and lcl_NC_028075.1_prot_YP_009172191.1_73 and At1g08380 and At1g30380 and At1g31330 and At1g52230 and lcl_NC_048264.1_prot_XP_034578597.1_2848 and At2g20260 and At2g46820 and lcl_NC_048271.1_prot_XP_034576790.1_473 and At4g12800 and At5g64040) or (lcl_NC_028075.1_prot_YP_009172139.1_21 and lcl_NC_028075.1_prot_YP_009172140.1_22 and lcl_NC_028075.1_prot_YP_009172149.1_31 and lcl_NC_028075.1_prot_YP_009172159.1_41 and lcl_NC_028075.1_prot_YP_009172191.1_73 and lcl_NC_048271.1_prot_XP_034576790.1_473 and At1g08380 and At1g30380 and At1g31330 and lcl_NC_048264.1_prot_XP_034578597.1_2848 and At2g46820 and At3g16140 and At4g12800 and At4g28750 and At5g64040) or (lcl_NC_028075.1_prot_YP_009172139.1_21 and lcl_NC_028075.1_prot_YP_009172140.1_22 and lcl_NC_028075.1_prot_YP_009172149.1_31 and lcl_NC_028075.1_prot_YP_009172159.1_41 and lcl_NC_028075.1_prot_YP_009172191.1_73 and At1g08380 and At1g30380 and At1g31330 and lcl_NC_048264.1_prot_XP_034578597.1_2848 and At2g20260 and At2g46820 and At3g16140 and lcl_NC_048271.1_prot_XP_034576790.1_473 and At4g12800 and At5g64040) or (lcl_NC_028075.1_prot_YP_009172139.1_21 and lcl_NC_028075.1_prot_YP_009172140.1_22 and lcl_NC_028075.1_prot_YP_009172149.1_31 and lcl_NC_028075.1_prot_YP_009172159.1_41 and lcl_NC_028075.1_prot_YP_009172191.1_73 and At1g08380 and At1g30380 and At1g31330 and At1g52230 and lcl_NC_048264.1_prot_XP_034578597.1_2848 and At2g46820 and lcl_NC_048271.1_prot_XP_034576790.1_473 and At4g12800 and At4g28750 and At5g64040) or (lcl_NC_028075.1_prot_YP_009172139.1_21 and lcl_NC_028075.1_prot_YP_009172140.1_22 and lcl_NC_028075.1_prot_YP_009172149.1_31 and lcl_NC_028075.1_prot_YP_009172159.1_41 and lcl_NC_028075.1_prot_YP_009172191.1_73 and At1g08380 and At1g30380 and At1g31330 and lcl_NC_048264.1_prot_XP_034578597.1_2848 and At2g46820 and At3g16140 and lcl_NC_048271.1_prot_XP_034576790.1_473 and At4g12800 and At4g28750 and At5g64040) | -
photosystem I | Oxidized ferredoxin + Photon + Reduced plastocyanin => Reduced ferredoxin + Oxidized plastocyanin | chloroplast | 1.97.1.12 | (lcl_NC_028075.1_prot_YP_009172139.1_21 and lcl_NC_028075.1_prot_YP_009172140.1_22 and lcl_NC_028075.1_prot_YP_009172149.1_31 and lcl_NC_028075.1_prot_YP_009172159.1_41 and lcl_NC_028075.1_prot_YP_009172191.1_73 and lcl_NC_048271.1_prot_XP_034576790.1_473 and At1g08380 and At1g30380 and At1g31330 and At1g52230 and lcl_NC_048264.1_prot_XP_034578597.1_2848 and At2g20260 and At2g46820 and At4g12800 and At5g64040) or (lcl_NC_028075.1_prot_YP_009172139.1_21 and lcl_NC_028075.1_prot_YP_009172140.1_22 and lcl_NC_028075.1_prot_YP_009172149.1_31 and lcl_NC_028075.1_prot_YP_009172159.1_41 and lcl_NC_028075.1_prot_YP_009172191.1_73 and lcl_NC_048271.1_prot_XP_034576790.1_473 and At1g08380 and At1g30380 and At1g31330 and lcl_NC_048264.1_prot_XP_034578597.1_2848 and At2g20260 and At2g46820 and At3g16140 and At4g12800 and At5g64040) or (lcl_NC_028075.1_prot_YP_009172139.1_21 and lcl_NC_028075.1_prot_YP_009172140.1_22 and lcl_NC_028075.1_prot_YP_009172149.1_31 and lcl_NC_028075.1_prot_YP_009172159.1_41 and lcl_NC_028075.1_prot_YP_009172191.1_73 and lcl_NC_048271.1_prot_XP_034576790.1_473 and At1g08380 and At1g30380 and At1g31330 and At1g52230 and lcl_NC_048264.1_prot_XP_034578597.1_2848 and At2g46820 and At4g12800 and At4g28750 and At5g64040) or (lcl_NC_028075.1_prot_YP_009172139.1_21 and lcl_NC_028075.1_prot_YP_009172140.1_22 and lcl_NC_028075.1_prot_YP_009172149.1_31 and lcl_NC_028075.1_prot_YP_009172159.1_41 and lcl_NC_028075.1_prot_YP_009172191.1_73 and At1g08380 and At1g30380 and At1g31330 and At1g52230 and lcl_NC_048264.1_prot_XP_034578597.1_2848 and At2g20260 and At2g46820 and lcl_NC_048271.1_prot_XP_034576790.1_473 and At4g12800 and At5g64040) or (lcl_NC_028075.1_prot_YP_009172139.1_21 and lcl_NC_028075.1_prot_YP_009172140.1_22 and lcl_NC_028075.1_prot_YP_009172149.1_31 and lcl_NC_028075.1_prot_YP_009172159.1_41 and lcl_NC_028075.1_prot_YP_009172191.1_73 and lcl_NC_048271.1_prot_XP_034576790.1_473 and At1g08380 and At1g30380 and At1g31330 and lcl_NC_048264.1_prot_XP_034578597.1_2848 and At2g46820 and At3g16140 and At4g12800 and At4g28750 and At5g64040) or (lcl_NC_028075.1_prot_YP_009172139.1_21 and lcl_NC_028075.1_prot_YP_009172140.1_22 and lcl_NC_028075.1_prot_YP_009172149.1_31 and lcl_NC_028075.1_prot_YP_009172159.1_41 and lcl_NC_028075.1_prot_YP_009172191.1_73 and At1g08380 and At1g30380 and At1g31330 and lcl_NC_048264.1_prot_XP_034578597.1_2848 and At2g20260 and At2g46820 and At3g16140 and lcl_NC_048271.1_prot_XP_034576790.1_473 and At4g12800 and At5g64040) or (lcl_NC_028075.1_prot_YP_009172139.1_21 and lcl_NC_028075.1_prot_YP_009172140.1_22 and lcl_NC_028075.1_prot_YP_009172149.1_31 and lcl_NC_028075.1_prot_YP_009172159.1_41 and lcl_NC_028075.1_prot_YP_009172191.1_73 and At1g08380 and At1g30380 and At1g31330 and At1g52230 and lcl_NC_048264.1_prot_XP_034578597.1_2848 and At2g46820 and lcl_NC_048271.1_prot_XP_034576790.1_473 and At4g12800 and At4g28750 and At5g64040) or (lcl_NC_028075.1_prot_YP_009172139.1_21 and lcl_NC_028075.1_prot_YP_009172140.1_22 and lcl_NC_028075.1_prot_YP_009172149.1_31 and lcl_NC_028075.1_prot_YP_009172159.1_41 and lcl_NC_028075.1_prot_YP_009172191.1_73 and At1g08380 and At1g30380 and At1g31330 and lcl_NC_048264.1_prot_XP_034578597.1_2848 and At2g46820 and At3g16140 and lcl_NC_048271.1_prot_XP_034576790.1_473 and At4g12800 and At4g28750 and At5g64040) | -
L-ascorbate:hydrogen-peroxide oxidoreductase | Hydrogen peroxide + Ascorbate => 2 H2O, water + Dehydroascorbate | chloroplast | 1.11.1.11 | lcl_NC_048269.1_prot_XP_034606074.1_3367 or lcl_NC_048269.1_prot_XP_034606149.1_1243 | -
photosystem II | 2 H2O, water [chloroplast] + 4 H+, proton [chloroplast] + 4 Photon [chloroplast] + 2 Plastoquinone-9 [chloroplast] => O2, oxygen [chloroplast] + 2 Plastoquinol-9 [chloroplast] + 4 H+, proton [thylakoidLumen] | several | 1.10.3.9 | (lcl_NC_028075.1_prot_YP_009172120.1_2 and AtCg00070 and lcl_NC_028075.1_prot_YP_009172124.1_6 and lcl_NC_028075.1_prot_YP_009172128.1_10 and lcl_NC_028075.1_prot_YP_009172125.1_7 and lcl_NC_028075.1_prot_YP_009172126.1_8 and lcl_NC_028075.1_prot_YP_009172127.1_9 and lcl_NC_028075.1_prot_YP_009172153.1_35 and lcl_NC_028075.1_prot_YP_009172154.1_36 and lcl_NC_028075.1_prot_YP_009172155.1_37 and lcl_NC_028075.1_prot_YP_009172156.1_38 and lcl_NC_028075.1_prot_YP_009172165.1_47 and lcl_NC_028075.1_prot_YP_009172166.1_48 and lcl_NC_028075.1_prot_YP_009172167.1_49 and lcl_NC_028075.1_prot_YP_009172168.1_50 and At1g06680 and lcl_NC_048267.1_prot_XP_034598189.1_4557 and At1g67740 and At1g79040 and At2g06520 and At2g30570 and At3g21055 and At3g50820 and At4g05180) or (lcl_NC_028075.1_prot_YP_009172120.1_2 and AtCg00070 and lcl_NC_028075.1_prot_YP_009172124.1_6 and lcl_NC_028075.1_prot_YP_009172128.1_10 and lcl_NC_028075.1_prot_YP_009172125.1_7 and lcl_NC_028075.1_prot_YP_009172126.1_8 and lcl_NC_028075.1_prot_YP_009172127.1_9 and lcl_NC_028075.1_prot_YP_009172153.1_35 and lcl_NC_028075.1_prot_YP_009172154.1_36 and lcl_NC_028075.1_prot_YP_009172155.1_37 and lcl_NC_028075.1_prot_YP_009172156.1_38 and lcl_NC_028075.1_prot_YP_009172165.1_47 and lcl_NC_028075.1_prot_YP_009172166.1_48 and lcl_NC_028075.1_prot_YP_009172167.1_49 and lcl_NC_028075.1_prot_YP_009172168.1_50 and At1g06680 and lcl_NC_048267.1_prot_XP_034598189.1_4557 and At1g67740 and At1g79040 and At2g06520 and At2g30570 and At3g21055 and At3g50820 and At4g21280) or (lcl_NC_028075.1_prot_YP_009172120.1_2 and AtCg00070 and lcl_NC_028075.1_prot_YP_009172124.1_6 and lcl_NC_028075.1_prot_YP_009172128.1_10 and lcl_NC_028075.1_prot_YP_009172125.1_7 and lcl_NC_028075.1_prot_YP_009172126.1_8 and lcl_NC_028075.1_prot_YP_009172127.1_9 and lcl_NC_028075.1_prot_YP_009172153.1_35 and lcl_NC_028075.1_prot_YP_009172154.1_36 and lcl_NC_028075.1_prot_YP_009172155.1_37 and lcl_NC_028075.1_prot_YP_009172156.1_38 and lcl_NC_028075.1_prot_YP_009172165.1_47 and lcl_NC_028075.1_prot_YP_009172166.1_48 and lcl_NC_028075.1_prot_YP_009172167.1_49 and lcl_NC_028075.1_prot_YP_009172168.1_50 and At1g06680 and lcl_NC_048267.1_prot_XP_034598189.1_4557 and At1g67740 and At1g79040 and At2g06520 and At2g30570 and At3g21055 and At4g05180 and At5g66570) or (lcl_NC_028075.1_prot_YP_009172120.1_2 and AtCg00070 and lcl_NC_028075.1_prot_YP_009172124.1_6 and lcl_NC_028075.1_prot_YP_009172128.1_10 and lcl_NC_028075.1_prot_YP_009172125.1_7 and lcl_NC_028075.1_prot_YP_009172126.1_8 and lcl_NC_028075.1_prot_YP_009172127.1_9 and lcl_NC_028075.1_prot_YP_009172153.1_35 and lcl_NC_028075.1_prot_YP_009172154.1_36 and lcl_NC_028075.1_prot_YP_009172155.1_37 and lcl_NC_028075.1_prot_YP_009172156.1_38 and lcl_NC_028075.1_prot_YP_009172165.1_47 and lcl_NC_028075.1_prot_YP_009172166.1_48 and lcl_NC_028075.1_prot_YP_009172167.1_49 and lcl_NC_028075.1_prot_YP_009172168.1_50 and At1g06680 and lcl_NC_048267.1_prot_XP_034598189.1_4557 and At1g67740 and At1g79040 and At2g06520 and At2g30570 and At3g21055 and At4g21280 and At5g66570) | -
rxn02280 | 2 Monodehydroascorbate <=> Ascorbate + Dehydroascorbate | chloroplast | 1.11.1.11 | lcl_NC_048269.1_prot_XP_034606074.1_3367 or lcl_NC_048269.1_prot_XP_034606149.1_1243 | -
L-ascorbate peroxidase | Hydrogen peroxide + 2 Ascorbate => 2 H2O, water + 2 Monodehydroascorbate | chloroplast | 1.11.1.11 | lcl_NC_048269.1_prot_XP_034606074.1_3367 or lcl_NC_048269.1_prot_XP_034606149.1_1243 | -

Genes: LOC117854168, LOC117860655, lcl_NC_048269.1_prot_XP_034606074.1_3367, lcl_NC_048269.1_prot_XP_034606149.1_1243, lcl_NC_028075.1_prot_YP_009172139.1_21, lcl_NC_028075.1_prot_YP_009172140.1_22, lcl_NC_028075.1_prot_YP_009172149.1_31, lcl_NC_028075.1_prot_YP_009172159.1_41, lcl_NC_028075.1_prot_YP_009172191.1_73, lcl_NC_048271.1_prot_XP_034576790.1_473, At1g08380, At1g30380, At1g31330, At1g52230, lcl_NC_048264.1_prot_XP_034578597.1_2848, At2g20260, At2g46820, At4g12800, At5g64040, At3g16140, At4g28750, lcl_NC_028075.1_prot_YP_009172120.1_2, AtCg00070, lcl_NC_028075.1_prot_YP_009172124.1_6, lcl_NC_028075.1_prot_YP_009172128.1_10, lcl_NC_028075.1_prot_YP_009172125.1_7, lcl_NC_028075.1_prot_YP_009172126.1_8, lcl_NC_028075.1_prot_YP_009172127.1_9, lcl_NC_028075.1_prot_YP_009172153.1_35, lcl_NC_028075.1_prot_YP_009172154.1_36, lcl_NC_028075.1_prot_YP_009172155.1_37, lcl_NC_028075.1_prot_YP_009172156.1_38, lcl_NC_028075.1_prot_YP_009172165.1_47, lcl_NC_028075.1_prot_YP_009172166.1_48, lcl_NC_028075.1_prot_YP_009172167.1_49, lcl_NC_028075.1_prot_YP_009172168.1_50, At1g06680, lcl_NC_048267.1_prot_XP_034598189.1_4557, At1g67740, At1g79040, At2g06520, At2g30570, At3g21055, At3g50820, At4g05180, At4g21280, At5g66570

Subsystem: Water-water cycle